A KEGG organism pathway
Organism: Pseudomonas aeruginosa UCBPP-PA14 (Prokaryotes > Bacteria > other Gammaproteobacteria > Pseudomonas)
Genes are placed on KEGG's reference pathway by orthology. The organism may not use every step.

Interactions and regulation (reference wiring, genes placed by orthology):
- Key: -> activation, -| inhibition, => induced expression, =| repressed expression, --- binding, -+- dissociation, ..> indirect effect, -/- lost interaction, ... state change.
- C18G peptide -> phoQ
- phoQ -> phoP
- phoP => arnB; prmF; fmt; PA14_18340 [arnD]; arnT; PA14_18320 [arnE]; PA14_18310 [arnF]
- Polymyxin B (INN)/Colistin (INN) -> PA14_41270 [parS]
- PA14_41270 [parS] -> PA14_41260 [parR]
- PA14_41260 [parR] => arnB; prmF; fmt; PA14_18340 [arnD]; arnT; PA14_18320 [arnE]; PA14_18310 [arnF]
- lasB -| LL-37
- aprA -| LL-37
- cpxR => amiA/amiB; mucD; dsbA; ppiA
- mexA/PA14_56880 [acrA] --- mexB/PA14_56890 [acrB]
- the complex of mexA/PA14_56880 [acrA] + mexB/PA14_56890 [acrB] --- ompH/ompK/PA14_60770 [tolC]
- lpxA -> KDO2-lipid A

Genes:
- phoQ (PA14_49170): two-component sensor PhoQ [K07637; EC 2.7.13.3]
- phoP (PA14_49180): two-component response regulator PhoP [K07660]
- PA14_41270: putative two-component sensor [K18072; EC 2.7.13.3]
- PA14_41260: putative two-component response regulator [K18073]
- arnB (PA14_18370): putative aminotransferease [K07806; EC 2.6.1.87]
- prmF (PA14_18360): putative glycosyl transferase [K10012; EC 2.4.2.53]
- fmt (PA14_18350): putative transformylase [K10011; EC 2.1.2.13, 1.1.1.305]
- PA14_18340: putative polysaccharide deacetylase [K13014; EC 3.5.1.-]
- arnT (PA14_18330): 4-amino-4-deoxy-L-arabinose lipid A transferase [K07264; EC 2.4.2.43]
- PA14_18320: putative inner membrane protein [K12962]
- PA14_18310: putative membrane protein [K12963]
- PA14_39020: putative membrane protein [K03760; EC 2.7.8.43]
- PA14_21210: conserved hypothetical protein [K03760; EC 2.7.8.43]
- lasB (PA14_16250): elastase LasB [K01399; EC 3.4.24.26]
- aprA (PA14_48060): alkaline metalloproteinase precursor [K01406; EC 3.4.24.40]
- cpxR (PA14_22760): putative transcriptional regulator in 2-component system [K07662]
- amiA (PA14_73040): N-acetylmuramoyl-L-alanine amidase [K01448; EC 3.5.1.28]
- amiB (PA14_65370): N-acetylmuramoyl-L-alanine amidase [K01448; EC 3.5.1.28]
- mucD (PA14_54390): serine protease MucD precursor [K04771; EC 3.4.21.107]
- dsbA (PA14_72450): thiol:disulfide interchange protein DsbA [K03673; EC 1.8.4.15]
- ppiA (PA14_22450): peptidyl-prolyl cis-trans isomerase A [K03767; EC 5.2.1.8]
- mexA (PA14_05530): RND multidrug efflux membrane fusion protein MexA precursor [K03585]
- PA14_56880: putative membrane fusion protein [K03585]
- mexB (PA14_05540): RND multidrug efflux transporter MexB [K18138]
- PA14_56890: putative RND efflux transporter [K18138]
- ompH (PA14_65750): putative outer membrane efflux protein precursor [K12340]
- ompK (PA14_10330): putative outer membrane protein precursor [K12340]
- PA14_60770: putative outer membrane protein [K12340]
- lpxA (PA14_17210): UDP-N-acetylglucosamine acetyltransferase [K00677; EC 2.3.1.129]
- PA14_52350: conserved hypothetical protein [K14205; EC 2.3.2.3]

The pathway described above: Cationic antimicrobial peptide (CAMP) resistance - Pseudomonas aeruginosa UCBPP-PA14
KEGG pathway pau01503
Class: Human Diseases > Drug resistance: antimicrobial

Cationic antimicrobial peptides (CAMPs) play an important role in host defense against microbial infection and are key components of the innate immune response. These are found among all classes of life ranging from prokaryotes to humans. In addition to the natural peptides, thousands of synthetic variants have been produced. CAMPs weaken the integrity of the bacterial inner and outer membranes and subsequently kill bacterial cells. On the other hand, bacteria have developed a number of mechanisms against CAMPs. These resistance mechanisms include decreased affinity to CAMPs by substitution of anionic cell surface constituents with cationic molecules; biosynthesis and crosslinking of cell envelope components; external trapping mechanisms that bind or neutralize the CAMPs by direct secretion of proteins, or the release of CAMPs binding molecules from the host cell surface; membrane efflux pumps; and production of peptidases.
